1262799.0 (lanl/friendlyNets): ubiquinol-8 biosynthesis (eukaryotic)
Organism: Clostridium sp. CAG:354
3 reactions.
The model file names no subsystems; reactions are grouped by the subsystem or pathway that their identifiers have in BiGG, VMH, KEGG or MetaCyc, so a group may be only a fragment of its pathway.

- NADPH + O2 + H+ + 3-Octaprenyl-4-hydroxybenzoate => 3,4-dihydroxy-5-all-trans-octaprenylbenzoate + H2O + NADP in the cytosol. RXN-9277 (EC 1.14.13.-), no gene assigned.
- S-Adenosyl-L-methionine + 3,4-dihydroxy-5-all-trans-octaprenylbenzoate => S-Adenosyl-homocysteine + H+ + 3-(3,7,11,15,19,23-octamethyltetracosa-2,6,10,14,18,22-hexaenyl) -4-hydroxy-5-methoxy-benzoic acid in the cytosol. 3-octaprenyl-4,5-dihydroxybenzoate methyltransferase (EC 2.1.1.114), no gene assigned.
- 3-(3,7,11,15,19,23-octamethyltetracosa-2,6,10,14,18,22-hexaenyl) -4-hydroxy-5-methoxy-benzoic acid + H+ => CO2 + 2-Octaprenyl-6-methoxyphenol in the cytosol. RXN-9283 (EC 4.1.1.-), no gene assigned.